One subsystem of AGORA2 Streptococcus mutans NCTC 11060, a genome-scale metabolic model of Streptococcus mutans NCTC 11060, version 2.01: 4 reactions and 5 genes.

reaction | equation | compartment | EC | gene rule | PMID
6, 7-Dihydropteridine Reductase | 6,7-dihydrobiopterin + H+ + NADH => NAD+ + 5,6,7,8-tetrahydrobiopterin | cytosol | 1.5.1.34 | D821_RS02540 or D821_RS07850 or D821_RS04045 | -
GTP Cyclohydrolase I | GTP + H2O => 7,8-dihydroneopterin 3-triphosphate(4-) + Formate + H+ | cytosol | 3.5.4.16 | 1257042.3.844_1.peg | -
6-Pyruvoyltetrahydropterin Synthase | 7,8-dihydroneopterin 3-triphosphate(4-) => 6-pyruvoyl-5,6,7,8-tetrahydropterin + triphosphate(5-) | cytosol | 4.2.3.12 | WP_002266457.1 | -
NADPH:6, 7-Dihydropteridine Oxidoreductase Ec:1.5.1.34 | 6,7-dihydrobiopterin + H+ + NADPH => NADP+ + 5,6,7,8-tetrahydrobiopterin | cytosol | - | D821_RS04045 or D821_RS02540 or D821_RS07850 | -

Genes: D821_RS02540, D821_RS07850, D821_RS04045, 1257042.3.844_1.peg, WP_002266457.1

Subsystem: Tetrahydrobiopterin metabolism